Reactions with no subsystem in Atopobium parvulum (metagenomic species pangenome msp_1191c) (part 3 of 3)
Subsystem of Gut microbiome atlas model msp_1191c, a genome-scale metabolic model of Atopobium parvulum (metagenomic species pangenome msp_1191c). It holds 432 reactions.

- 2 S-Adenosyl-L-methionine + phosphatidylethanolamine dioctadec-11-enoyl => 2 S-Adenosyl-homocysteine + 3 H+ + cyclopropane phosphatidylethanolamine dioctadec-11,12-cyclo-anoyl in the cytosol. cyclopropane fatty acid synthase (Phosphatidylethanolamine, n-C18:0) (EC 2.1.1.79), no gene assigned.
- ATP + 1,2-Diacyl-sn-glycerol didodecanoyl => ADP + 1,2-didodecanoyl-sn-glycerol 3-phosphate in the cytosol. diacylglycerol kinase (n-C12:0) (EC 2.7.1.107), no gene assigned.
- ATP + 1,2-Diacyl-sn-glycerol ditetradecanoyl => ADP + 1,2-ditetradecanoyl-sn-glycerol 3-phosphate in the cytosol. diacylglycerol kinase (n-C14:0) (EC 2.7.1.107), no gene assigned.
- ATP + 1,2-Diacyl-sn-glycerol ditetradec-7-enoyl => ADP + 1,2-ditetradec-7-enoyl-sn-glycerol 3-phosphate in the cytosol. diacylglycerol kinase (n-C14:1) (EC 2.7.1.107), no gene assigned.
- ATP + 1,2-Diacyl-sn-glycerol dihexadecanoyl => ADP + 1,2-dihexadecanoyl-sn-glycerol 3-phosphate in the cytosol. diacylglycerol kinase (n-C16:0) (EC 2.7.1.107), no gene assigned.
- ATP + 1,2-Diacyl-sn-glycerol dihexadec-9-enoyl => ADP + 1,2-dihexadec-9-enoyl-sn-glycerol 3-phosphate in the cytosol. diacylglycerol kinase (n-C16:1) (EC 2.7.1.107), no gene assigned.
- ATP + 1,2-Diacyl-sn-glycerol dioctadecanoyl => ADP + 1,2-dioctadecanoyl-sn-glycerol 3-phosphate in the cytosol. diacylglycerol kinase (n-C18:0) (EC 2.7.1.107), no gene assigned.
- ATP + 1,2-Diacyl-sn-glycerol dioctadec-11-enoyl => ADP + 1,2-dioctadec-11-enoyl-sn-glycerol 3-phosphate in the cytosol. diacylglycerol kinase (n-C18:1) (EC 2.7.1.107), no gene assigned.
- H2O + (2E)-Octadecenoyl-CoA => (S)-3-Hydroxyoctadecanoyl-CoA in the cytosol. 3-hydroxyacyl-CoA dehydratase (3-hydroxyoctadecanoyl-CoA) (EC 4.2.1.17), no gene assigned.
- H2O + Tetradecenoyl-ACP => H+ + ACP + tetradecenoate in the cytosol. fatty-acyl-ACP hydrolase (EC 3.1.2.14), no gene assigned.
- H2O + Hexadecenoyl-ACP => H+ + ACP + hexadecenoate in the cytosol. fatty-acyl-ACP hydrolase (EC 3.1.2.14), no gene assigned.
- ATP + CoA + H+ + Decanoate => PPi + AMP + Decanoyl-CoA in the cytosol. fatty-acid-CoA ligase (decanoate transport via vectoral Co-A coupling) (EC 6.2.1.3), no gene assigned.
- ATP + CoA + H+ + Hexanoate => PPi + AMP + Hexanoyl-CoA in the cytosol. fatty-acid-CoA ligase (hexanoate transport via vectoral Co-A coupling) (EC 6.2.1.3), no gene assigned.
- ATP + CoA + H+ + octanoate => PPi + AMP + Octanoyl-CoA in the cytosol. fatty-acid-CoA ligase (octanoate transport via vectoral Co-A coupling) (EC 6.2.1.3), no gene assigned.
- H2O + Glycerophosphoserine => L-Serine + Glycerol-3-phosphate in the cytosol. Glycerophosphodiester phosphodiesterase (Glycerophosphoserine) (EC 3.1.4.46), no gene assigned.
- L-Serine + CDP-diacylglycerol => CMP + phosphatidylserine (Ecoli) in the cytosol. Phosphatidylserine syntase (Ecoli) (EC 2.7.8.8), no gene assigned.
- H2O + 1-Acyl-sn-glycero-3-phosphoethanolamine dodecanoyl => H+ + Glycerophosphoethanolamine + ddca in the cytosol. Lysophospholipase L1 (2-acylglycerophosphoethanolamine, n-C12:0) (periplasm) (EC 3.1.1.5), no gene assigned.
- H2O + 1-Acyl-sn-glycero-3-phosphoethanolamine tetradecanoyl => H+ + Glycerophosphoethanolamine + Myristic acid in the cytosol. Lysophospholipase L1 (2-acylglycerophosphoethanolamine, n-C14:0) (periplasm) (EC 3.1.1.5), no gene assigned.
- H2O + 1-Acyl-sn-glycero-3-phosphoethanolamine tetradec-7-enoyl => H+ + Glycerophosphoethanolamine + tetradecenoate in the cytosol. Lysophospholipase L1 (2-acylglycerophosphoethanolamine, n-C14:1) (periplasm) (EC 3.1.1.5), no gene assigned.
- H2O + 1-Acyl-sn-glycero-3-phosphoethanolamine hexadecanoyl => H+ + Palmitate + Glycerophosphoethanolamine in the cytosol. Lysophospholipase L1 (2-acylglycerophosphoethanolamine, n-C16:0) (periplasm) (EC 3.1.1.5), no gene assigned.
- H2O + 1-Acyl-sn-glycero-3-phosphoethanolamine hexadec-9-enoyl => H+ + Glycerophosphoethanolamine + hexadecenoate in the cytosol. Lysophospholipase L1 (2-acylglycerophosphoethanolamine, n-C16:1) (periplasm) (EC 3.1.1.5), no gene assigned.
- H2O + H+ + L-2-Lysophosphatidylethanolamine => Glycerophosphoethanolamine + ocdca in the cytosol. Lysophospholipase L1 (2-acylglycerophosphoethanolamine, n-C18:0) (periplasm) (EC 3.1.1.5), no gene assigned.
- H2O + L-2-Lysophosphatidylethanolamine => H+ + Glycerophosphoethanolamine + octadecenoate in the cytosol. Lysophospholipase L1 (2-acylglycerophosphoethanolamine, n-C18:1) (periplasm) (EC 3.1.1.5), no gene assigned.
- H2O + 1-Acyl-sn-glycero-3-phosphoglycerol dodecanoyl => H+ + ddca + Glycerophosphoglycerol in the cytosol. Lysophospholipase L1 (2-acylglycerophosphoglycerol, n-C12:0) (periplasm) (EC 3.1.1.5), no gene assigned.
- H2O + Glycerophosphoglycerol => Glycerol-3-phosphate + Glycerol in the cytosol. Glycerophosphodiester phosphodiesterase (Glycerophosphoglycerol) (EC 3.1.4.46), no gene assigned.
- H2O + 1-Acyl-sn-glycero-3-phosphoglycerol tetradecanoyl => H+ + Glycerophosphoglycerol + Myristic acid in the cytosol. Lysophospholipase L1 (2-acylglycerophosphoglycerol, n-C14:0) (periplasm) (EC 3.1.1.5), no gene assigned.
- H2O + 1-Acyl-sn-glycero-3-phosphoglycerol tetradec-7-enoyl => H+ + Glycerophosphoglycerol + tetradecenoate in the cytosol. Lysophospholipase L1 (2-acylglycerophosphoglycerol, n-C14:1) (periplasm) (EC 3.1.1.5), no gene assigned.
- H2O + 1-Acyl-sn-glycero-3-phosphoglycerol hexadecanoyl => H+ + Palmitate + Glycerophosphoglycerol in the cytosol. Lysophospholipase L1 (2-acylglycerophosphoglycerol, n-C16:0) (periplasm) (EC 3.1.1.5), no gene assigned.
- H2O + 1-Acyl-sn-glycero-3-phosphoglycerol hexadec-9-enoyl => H+ + Glycerophosphoglycerol + hexadecenoate in the cytosol. Lysophospholipase L1 (2-acylglycerophosphoglycerol, n-C16:1) (periplasm) (EC 3.1.1.5), no gene assigned.
- H2O + 1-Acyl-sn-glycero-3-phosphoglycerol octadecanoyl => H+ + ocdca + Glycerophosphoglycerol in the cytosol. Lysophospholipase L1 (2-acylglycerophosphoglycerol, n-C18:0) (periplasm) (EC 3.1.1.5), no gene assigned.
- H2O + 1-Acyl-sn-glycero-3-phosphoglycerol octadec-11-enoyl => H+ + Glycerophosphoglycerol + octadecenoate in the cytosol. Lysophospholipase L1 (2-acylglycerophosphoglycerol, n-C18:1) (periplasm) (EC 3.1.1.5), no gene assigned.
- H2O + 2-dodecanoyl-sn-glycerol 3-phosphate => H+ + Glycerol-3-phosphate + ddca in the cytosol. Lysophospholipase L2 (2-acylglycerophosphotidate, n-C12:0) (EC 3.1.1.5), no gene assigned.
- H2O + 2-tetradecanoyl-sn-glycerol 3-phosphate => H+ + Glycerol-3-phosphate + Myristic acid in the cytosol. Lysophospholipase L2 (2-acylglycerophosphotidate, n-C14:0) (EC 3.1.1.5), no gene assigned.
- H2O + 2-tetradec-7-enoyl-sn-glycerol 3-phosphate => H+ + Glycerol-3-phosphate + tetradecenoate in the cytosol. Lysophospholipase L2 (2-acylglycerophosphotidate, n-C14:1) (EC 3.1.1.5), no gene assigned.
- H2O + 2-hexadecanoyl-sn-glycerol 3-phosphate => H+ + Glycerol-3-phosphate + Palmitate in the cytosol. Lysophospholipase L2 (2-acylglycerophosphotidate, n-C16:0) (EC 3.1.1.5), no gene assigned.
- H2O + 2-hexadec-9-enoyl-sn-glycerol 3-phosphate => H+ + Glycerol-3-phosphate + hexadecenoate in the cytosol. Lysophospholipase L2 (2-acylglycerophosphotidate, n-C16:1) (EC 3.1.1.5), no gene assigned.
- H2O + 2-octadecanoyl-sn-glycerol 3-phosphate => H+ + Glycerol-3-phosphate + ocdca in the cytosol. Lysophospholipase L2 (2-acylglycerophosphotidate, n-C18:0) (EC 3.1.1.5), no gene assigned.
- H2O + 2-octadec-11-enoyl-sn-glycerol 3-phosphate => H+ + Glycerol-3-phosphate + octadecenoate in the cytosol. Lysophospholipase L2 (2-acylglycerophosphotidate, n-C18:1) (EC 3.1.1.5), no gene assigned.
- H2O + 2-Acyl-sn-glycero-3-phosphoethanolamine dodecanoyl => H+ + Glycerophosphoethanolamine + ddca in the cytosol. Lysophospholipase L2 (2-acylglycerophosphoethanolamine, n-C12:0) (EC 3.1.1.5), no gene assigned.
- H2O + 2-Acyl-sn-glycero-3-phosphoethanolamine tetradecanoyl => H+ + Glycerophosphoethanolamine + Myristic acid in the cytosol. Lysophospholipase L2 (2-acylglycerophosphoethanolamine, n-C14:0) (EC 3.1.1.5), no gene assigned.
- H2O + 2-Acyl-sn-glycero-3-phosphoethanolamine tetradec-7-enoyl => H+ + Glycerophosphoethanolamine + tetradecenoate in the cytosol. Lysophospholipase L2 (2-acylglycerophosphoethanolamine, n-C14:1) (EC 3.1.1.5), no gene assigned.
- H2O + 2-Acyl-sn-glycero-3-phosphoethanolamine (n-C16:0) => H+ + Palmitate + Glycerophosphoethanolamine in the cytosol. Lysophospholipase L2 (2-acylglycerophosphoethanolamine, n-C16:0) (EC 3.1.1.5), no gene assigned.
- H2O + 2-Acyl-sn-glycero-3-phosphoethanolamine hexadec-9-enoyl => H+ + Glycerophosphoethanolamine + hexadecenoate in the cytosol. Lysophospholipase L2 (2-acylglycerophosphoethanolamine, n-C16:1) (EC 3.1.1.5), no gene assigned.
- H2O + 2-Acyl-sn-glycero-3-phosphoethanolamine (n-C18:0) => H+ + Glycerophosphoethanolamine + ocdca in the cytosol. Lysophospholipase L2 (2-acylglycerophosphoethanolamine, n-C18:0) (EC 3.1.1.5), no gene assigned.
- H2O + 2-Acyl-sn-glycero-3-phosphoethanolamine octadec-11-enoyl => H+ + Glycerophosphoethanolamine + octadecenoate in the cytosol. Lysophospholipase L2 (2-acylglycerophosphoethanolamine, n-C18:1) (EC 3.1.1.5), no gene assigned.
- H2O + 2-Acyl-sn-glycero-3-phosphoglycerol dodecanoyl => H+ + ddca + Glycerophosphoglycerol in the cytosol. Lysophospholipase L2 (2-acylglycerophosphoglycerol, n-C12:0) (EC 3.1.1.5), no gene assigned.
- H2O + 2-Acyl-sn-glycero-3-phosphoglycerol tetradecanoyl => H+ + Glycerophosphoglycerol + Myristic acid in the cytosol. Lysophospholipase L2 (2-acylglycerophosphoglycerol, n-C14:0) (EC 3.1.1.5), no gene assigned.
- H2O + 2-Acyl-sn-glycero-3-phosphoglycerol tetradec-7-enoyl => H+ + Glycerophosphoglycerol + tetradecenoate in the cytosol. Lysophospholipase L2 (2-acylglycerophosphoglycerol, n-C14:1) (EC 3.1.1.5), no gene assigned.
- H2O + 2-Acyl-sn-glycero-3-phosphoglycerol hexadecanoyl => H+ + Palmitate + Glycerophosphoglycerol in the cytosol. Lysophospholipase L2 (2-acylglycerophosphoglycerol, n-C16:0) (EC 3.1.1.5), no gene assigned.
- H2O + 2-Acyl-sn-glycero-3-phosphoglycerol hexadec-9-enoyl => H+ + Glycerophosphoglycerol + hexadecenoate in the cytosol. Lysophospholipase L2 (2-acylglycerophosphoglycerol, n-C16:1) (EC 3.1.1.5), no gene assigned.
- H2O + 2-Acyl-sn-glycero-3-phosphoglycerol octadecanoyl => H+ + ocdca + Glycerophosphoglycerol in the cytosol. Lysophospholipase L2 (2-acylglycerophosphoglycerol, n-C18:0) (EC 3.1.1.5), no gene assigned.
- H2O + 2-Acyl-sn-glycero-3-phosphoglycerol octadec-11-enoyl => H+ + Glycerophosphoglycerol + octadecenoate in the cytosol. Lysophospholipase L2 (2-acylglycerophosphoglycerol, n-C18:1) (EC 3.1.1.5), no gene assigned.
- ATP + L-Lysine + H+ + tRNA(Lys) => PPi + AMP + L-Lysine-tRNA (Lys) in the cytosol. Lysyl-tRNA synthetase (EC 6.1.1.6), no gene assigned.
- H2O + dIMP => Phosphate + H+ + Deoxyinosine in the cytosol. 5'-nucleotidase (dIMP) (EC 3.1.3.5), no gene assigned.
- H2O + GTP => H+ + Guanosine + Triphosphate in the cytosol. Nucleoside triphosphate tripolyhydrolase (EC 3.1.5.1), no gene assigned.
- ATP + Phosphate + H+ <=> ADP + PPi in the cytosol. polyphosphate kinase (EC 2.7.4.1), no gene assigned.
- H2O + UDP-N-acetylglucosamine => UMP + N-Acetyl-D-glucosamine1-phosphate in the cytosol. UDP-N-acetyl-D-glucosamine pyrophosphohydrolase (periplasm) (EC 3.6.1.45), no gene assigned.
- H2O + UDP-galactose => UMP + D-Galactose 1-phosphate in the cytosol. UDPgalactose pyrophosphohydrolase (EC 3.6.1.45), no gene assigned.
- H2O + UDPglucuronate => UMP + D-Glucuronate 1-phosphate in the cytosol. UDP-D-glucuronate pyrophosphohydrolase (periplasm) (EC 3.6.1.45), no gene assigned.
- Amylose <=> Glycogen in the cytosol. 1,4-alpha-glucan branching enzyme (EC 2.4.1.18), no gene assigned.
- Phosphate + H+ + Glycogen <=> Glucose-1-phosphate + glycogen(n-1) in the cytosol. cpd00155 phosphorylase (EC 2.4.1.1), no gene assigned.
- Phosphate + H+ + branching glycogen <=> Glucose-1-phosphate + glycogen(n-1)branch in the cytosol. glycogen phosphorylase (EC 2.4.1.1), no gene assigned.
- ADPglucose + glycogen(n-1) <=> ADP + Glycogen in the cytosol. glycogen synthase (ADPGlc) (EC 2.4.1.21), no gene assigned.
- Glycogen <=> branching glycogen in the cytosol. 1,4-alpha-glucan branching enzyme (glycogen -> bglycogen) (EC 2.4.1.18), no gene assigned.
- UDP-glucose + glycogen(n-1) <=> UDP + Glycogen in the cytosol. glycogen synthase (UDPGlc) (EC 2.4.1.11), no gene assigned.
- NADH + L-Glutamyl 5-phosphate <=> NAD + Phosphate + L-Glutamate5-semialdehyde in the cytosol. glutamate-5-semialdehyde dehydrogenase (EC 1.2.1.41), no gene assigned.
- ATP + CoA + H+ + hexacosanoate => PPi + AMP + Hexacosanoyl-CoA in the cytosol. fatty-acid--CoA ligase (n-C26:0), peroxisomal (EC 6.2.1.3), no gene assigned.
- ATP + CoA + H+ + tetracosanoate => PPi + AMP + Lignoceroyl-CoA in the cytosol. fatty-acid--CoA ligase (n-C24:0), peroxisomal (EC 6.2.1.3), no gene assigned.
- H2O + Octadecynoyl-ACP => H+ + ACP + octadecynoate in the cytosol. fatty-acyl-ACP hydrolase (EC 3.1.2.14), no gene assigned.
- ATP + CoA + H+ + octadecynoate => PPi + AMP + Octadecynoyl-CoA in the cytosol. fatty-acid--CoA ligase (octadecynoate) (EC 6.2.1.3), no gene assigned.
- H2O + Octadecenoyl-ACP => H+ + ACP + octadecenoate in the cytosol. fatty-acyl-ACP hydrolase (EC 3.1.2.14), no gene assigned.
- H2O + trans-Hexacos-2-enoyl-CoA <=> (S)-3-Hydroxyhexacosyl-CoA in the cytosol. 3-hydroxyacyl-CoA dehydratase (3-hydroxyhexacosyl-CoA), peroxisomal (EC 4.2.1.17), no gene assigned.
- GTP + Mevalonic acid => GDP + 5-phosphomevalonate in the cytosol. mevalonate kinase (gtp) (EC 2.7.1.36), no gene assigned.
- S-Adenosyl-L-methionine + Cytosine => S-Adenosyl-homocysteine + H+ + 5-Methylcytosine in the cytosol. cytosine 5-methyltransferase (EC 2.1.1.37), no gene assigned.
- 2,3-Dihydroxy-3-methylvalerate => H2O + (R)-2-Oxo-3-methylpentanoate in the cytosol. dihydroxy-acid dehydratase (2,3-dihydroxy-3-methylpentanoate) (EC 4.2.1.9), no gene assigned.
- Starch <=> Dextrin in the cytosol. alpha-amylase (EC 3.2.1.1), no gene assigned.
- H2O + Salicin-6P => D-glucose-6-phosphate + Saligenin in the cytosol. Salicin 6-phosphate glucohydrolase (EC 3.2.1.86), no gene assigned.
- ATP + CoA + Fatty acid (Iso-C16:1) => PPi + AMP + Iso-C16:1 CoA in the cytosol. fatty-acid--CoA ligase (Iso-C16:1) (EC 6.2.1.3), no gene assigned.
- ATP + CoA + Fatty acid (Anteiso-C17:1) => PPi + AMP + Anteiso-C17:1 CoA in the cytosol. fatty-acid--CoA ligase (anteiso-C17:1) (EC 6.2.1.3), no gene assigned.
- ATP + CoA + Fatty acid (Iso-C17:1) => PPi + AMP + Iso-C17:1 CoA in the cytosol. fatty-acid--CoA ligase (Iso-C17:1) (EC 6.2.1.3), no gene assigned.
- H2O + CMP + H+ => NH3 + UMP in the cytosol. dCMP deaminase (CMP) (EC 3.5.4.12), no gene assigned.
- NAD + GTP => NADP + GDP in the cytosol. NAD kinase (GTP) (EC 2.7.1.23), no gene assigned.
- NAD + dGTP => NADP + dGDP in the cytosol. NAD kinase (dGTP) (EC 2.7.1.23), no gene assigned.
- NAD + TTP => NADP + dTDP in the cytosol. NAD kinase (dTTP) (EC 2.7.1.23), no gene assigned.
- 3 H2O + 2,3-diketo5-methylthio-1-phosphopentane => Phosphate + Formate + 7 H+ + 4-methylthio 2-oxobutyrate in the cytosol. 2,3-diketo-5-methylthio-1-phosphopentane degradation reaction, no gene assigned.
- H2O + Phosphatidylglycerophosphate => Phosphate + H+ + Phospatidylglycerol (Ecoli) in the cytosol. Phosphatidylglycerol phosphate phosphatase (Ecoli) (EC 3.1.3.27), no gene assigned.
- 45 CDPglycerol + N-Acetyl-beta-D-mannosaminyl-1,4-N-acetyl-D- glucosaminyldiphosphoundecaprenol => 45 CMP + Prenol-45n teichoic acid in the cytosol. CDP-glycerol:poly(glycerophosphate) glycerophosphotransferase (EC 2.7.8.12), no gene assigned.
- 45 UDP-glucose + Prenol-45n teichoic acid => 45 UDP + Prenol-45n teichoic acid-glucose substituted in the cytosol. Poly(glycerol-phosphate) alpha-glucosyltransferase (EC 2.4.1.52), no gene assigned.
- ATP + 1,2-Diisoheptadecanoyl-sn-glycerol => ADP + 1,2-diisoheptadecanoyl-sn-glycerol 3-phosphate in the cytosol. isoheptadecanoyl-Diacylglycerol kinase (EC 2.7.1.107), no gene assigned.
- ATP + 1,2-Dianteisoheptadecanoyl-sn-glycerol => ADP + 1,2-dianteisoheptadecanoyl-sn-glycerol 3-phosphate in the cytosol. anteisoheptadecanoyl-Diacylglycerol kinase (EC 2.7.1.107), no gene assigned.
- ATP + 1,2-Diisotetradecanoyl-sn-glycerol => ADP + 1,2-diisotetradecanoyl-sn-glycerol 3-phosphate in the cytosol. isotetradecanoyl-Diacylglycerol kinase (EC 2.7.1.107), no gene assigned.
- ATP + 1,2-Diisopentadecanoyl-sn-glycerol => ADP + 1,2-diisopentadecanoyl-sn-glycerol 3-phosphate in the cytosol. isopentadecanoyl-Diacylglycerol kinase (EC 2.7.1.107), no gene assigned.
- ATP + 1,2-Dianteisopentadecanoyl-sn-glycerol => ADP + 1,2-dianteisopentadecanoyl-sn-glycerol 3-phosphate in the cytosol. anteisopentadecanoyl-Diacylglycerol kinase (EC 2.7.1.107), no gene assigned.
- ATP + 1,2-Diisohexadecanoyl-sn-glycerol => ADP + 1,2-diisohexadecanoyl-sn-glycerol 3-phosphate in the cytosol. isohexadecanoyl-Diacylglycerol kinase (EC 2.7.1.107), no gene assigned.
- 24 CDPglycerol + Diglucosyl-1,2 dipalmitoylglycerol => 24 CMP + Palmitoyllipoteichoic acid (n=24), linked, unsubstituted in the cytosol. palmitoyl-lipoteichoic acid synthesis (n=24), linked, unsubstituted (EC 2.7.8.12), no gene assigned.
- 24 UDP-glucose + Palmitoyllipoteichoic acid (n=24), linked, unsubstituted => 24 UDP + Palmitoyllipoteichoic acid (n=24), linked, glucose substituted in the cytosol. palmitoyl-lipoteichoic acid synthesis (n=24), linked, glucose substituted (EC 2.4.1.52), no gene assigned.
- 24 CDPglycerol + Diglucosyl-1,2 dimyristoylglycerol => 24 CMP + Myristoyllipoteichoic acid (n=24), linked, unsubstituted in the cytosol. myristoyl-lipoteichoic acid synthesis (n=24), linked, unsubstituted (EC 2.7.8.12), no gene assigned.
- 24 UDP-glucose + Myristoyllipoteichoic acid (n=24), linked, unsubstituted => 24 UDP + Myristoyllipoteichoic acid (n=24), linked, glucose substituted in the cytosol. myristoyl-lipoteichoic acid synthesis (n=24), linked, glucose substituted (EC 2.4.1.52), no gene assigned.
- 24 CDPglycerol + Diglucosyl-1,2 distearoylglycerol => 24 CMP + Stearoyllipoteichoic acid (n=24), linked, unsubstituted in the cytosol. stearoyl-lipoteichoic acid synthesis (n=24), linked, unsubstituted (EC 2.7.8.12), no gene assigned.
- 24 UDP-glucose + Stearoyllipoteichoic acid (n=24), linked, unsubstituted => 24 UDP + Stearoyllipoteichoic acid (n=24), linked, glucose substituted in the cytosol. stearoyl-lipoteichoic acid synthesis (n=24), linked, glucose substituted (EC 2.4.1.52), no gene assigned.
- 24 CDPglycerol + Diglucosyl-1,2 diisoheptadecanoylglycerol => 24 CMP + Isoheptadecanoyllipoteichoic acid (n=24), linked, unsubstituted in the cytosol. isoheptadecanoyl-lipoteichoic acid synthesis (n=24), linked, unsubstituted (EC 2.7.8.12), no gene assigned.
- 24 UDP-glucose + Isoheptadecanoyllipoteichoic acid (n=24), linked, unsubstituted => 24 UDP + Isoheptadecanoyllipoteichoic acid (n=24), linked, glucose substituted in the cytosol. isoheptadecanoyl-lipoteichoic acid synthesis (n=24), linked, glucose substituted (EC 2.4.1.52), no gene assigned.
- 24 CDPglycerol + Diglucosyl-1,2 dianteisoheptadecanoylglycerol => 24 CMP + Anteisoheptadecanoyllipoteichoic acid (n=24), linked, unsubstituted in the cytosol. anteisoheptadecanoyl-lipoteichoic acid synthesis (n=24), linked, unsubstituted (EC 2.7.8.12), no gene assigned.
- 24 UDP-glucose + Anteisoheptadecanoyllipoteichoic acid (n=24), linked, unsubstituted => 24 UDP + Anteisoheptadecanoyllipoteichoic acid (n=24), linked, glucose substituted in the cytosol. anteisoheptadecanoyl-lipoteichoic acid synthesis (n=24), linked, glucose substituted (EC 2.4.1.52), no gene assigned.
- 24 CDPglycerol + Diglucosyl-1,2 diisotetradecanoylglycerol => 24 CMP + Isotetradecanoyllipoteichoic acid (n=24), linked, unsubstituted in the cytosol. isotetradecanoyl-lipoteichoic acid synthesis (n=24), linked, unsubstituted (EC 2.7.8.12), no gene assigned.
- 24 UDP-glucose + Isotetradecanoyllipoteichoic acid (n=24), linked, unsubstituted => 24 UDP + Isotetradecanoyllipoteichoic acid (n=24), linked, glucose substituted in the cytosol. isotetradecanoyl-lipoteichoic acid synthesis (n=24), linked, glucose substituted (EC 2.4.1.52), no gene assigned.
- 24 CDPglycerol + Diglucosyl-1,2 diisopentadecanoylglycerol => 24 CMP + Isopentadecanoyllipoteichoic acid (n=24), linked, unsubstituted in the cytosol. isopentadecanoyl-lipoteichoic acid synthesis (n=24), linked, unsubstituted (EC 2.7.8.12), no gene assigned.
- 24 UDP-glucose + Isopentadecanoyllipoteichoic acid (n=24), linked, unsubstituted => 24 UDP + Isopentadecanoyllipoteichoic acid (n=24), linked, glucose substituted in the cytosol. isopentadecanoyl-lipoteichoic acid synthesis (n=24), linked, glucose substituted (EC 2.4.1.52), no gene assigned.
- 24 CDPglycerol + Diglucosyl-1,2 dianteisopentadecanoylglycerol => 24 CMP + Anteisopentadecanoyllipoteichoic acid (n=24), linked, unsubstituted in the cytosol. anteisopentadecanoyl-lipoteichoic acid synthesis (n=24), linked, unsubstituted (EC 2.7.8.12), no gene assigned.
- 24 UDP-glucose + Anteisopentadecanoyllipoteichoic acid (n=24), linked, unsubstituted => 24 UDP + Anteisopentadecanoyllipoteichoic acid (n=24), linked, glucose substituted in the cytosol. anteisopentadecanoyl-lipoteichoic acid synthesis (n=24), linked, glucose substituted (EC 2.4.1.52), no gene assigned.
- 24 CDPglycerol + Diglucosyl-1,2 diisohexadecanoylglycerol => 24 CMP + Isohexadecanoyllipoteichoic acid (n=24), linked, unsubstituted in the cytosol. isohexadecanoyl-lipoteichoic acid synthesis (n=24), linked, unsubstituted (EC 2.7.8.12), no gene assigned.
- 24 UDP-glucose + Isohexadecanoyllipoteichoic acid (n=24), linked, unsubstituted => 24 UDP + Isohexadecanoyllipoteichoic acid (n=24), linked, glucose substituted in the cytosol. isohexadecanoyl-lipoteichoic acid synthesis (n=24), linked, glucose substituted (EC 2.4.1.52), no gene assigned.
- ATP + CoA + H+ + fa1 => PPi + AMP + Iso-C14:0 CoA in the cytosol. fatty-acid--CoA ligase (Iso-C14:0) (EC 6.2.1.3), no gene assigned.
- ATP + CoA + H+ + fa4 => PPi + AMP + Anteiso-C15:0 CoA in the cytosol. fatty-acid--CoA ligase (anteiso-C15:0) (EC 6.2.1.3), no gene assigned.
- ATP + CoA + H+ + fa3 => PPi + AMP + Iso-C15:0 CoA in the cytosol. fatty-acid--CoA ligase (Iso-C15:0) (EC 6.2.1.3), no gene assigned.
- ATP + CoA + H+ + fa6 => PPi + AMP + Iso-C16:0 CoA in the cytosol. fatty-acid--CoA ligase (Iso-C16:0) (EC 6.2.1.3), no gene assigned.
- ATP + CoA + H+ + fa12 => PPi + AMP + Anteiso-C17:0 CoA in the cytosol. fatty-acid--CoA ligase (anteiso-C17:0) (EC 6.2.1.3), no gene assigned.
- ATP + CoA + H+ + fa11 => PPi + AMP + Iso-C17:0 CoA in the cytosol. fatty-acid--CoA ligase (Iso-C17:0) (EC 6.2.1.3), no gene assigned.
- Protoporphyrin + Iron(II) mycobactin T <=> Heme + 2 H+ + mycobactin T in the cytosol. Ferrochelatase, no gene assigned.
- Fe2+ + Protoporphyrin <=> Heme + 2 H+ in the cytosol. ferrochelatase, no gene assigned.
- Iron(II) mycobactin T <=> Fe2+ + mycobactin T in the cytosol. Mycobactin Fe transfer, no gene assigned.
- 5-Dehydroquinate => H2O + 5-Dehydroshikimate in the cytosol. 3-dehydroquinate dehydratase, no gene assigned.
- NADPH + H+ + 5-Dehydroshikimate => NADP + Shikimate in the cytosol. Shikimate:NADP+ 5-oxidoreductase (EC 1.1.1.25), no gene assigned.
- S-Adenosyl-L-methionine + tRNA guanine => S-Adenosyl-homocysteine + H+ + tRNA containing N1-methylguanine in the cytosol. S-Adenosyl-L-methionine:tRNA (guanine-N1-)-methyltransferase (EC 2.1.1.31), no gene assigned.
- S-Adenosyl-L-methionine + tRNA guanine => S-Adenosyl-homocysteine + tRNA containing N7-methylguanine in the cytosol. S-Adenosyl-L-methionine:tRNA (guanine-N7-)-methyltransferase (EC 2.1.1.33), no gene assigned.
- H2O + Penicillin G => H+ + Benzylpenicilloic acid in the cytosol. rxn11599 (EC 3.5.2.6), no gene assigned.
- NADPH + H+ + 3-Oxodecanoyl-CoA <=> NADP + (R)-Hydroxydecanoyl-CoA in the cytosol. (3R)-3-Hydroxyacyl-CoA:NADP+ oxidoreductase (EC 1.1.1.36), no gene assigned.
- NADPH + H+ + 3-Oxododecanoyl-CoA <=> NADP + (R)-3-Hydroxydodecanoyl-CoA in the cytosol. (R)-Hydroxyacyl-CoA:NADP oxidoreductase (EC 1.1.1.36), no gene assigned.
- NADPH + H+ + 3-Oxotetradecanoyl-CoA <=> NADP + (R)-3-hydroxytetradecanoyl-coa in the cytosol. (3R)-3-Hydroxyacyl-CoA:NADP+ oxidoreductase (EC 1.1.1.36), no gene assigned.
- NADPH + H+ + 3-Oxohexanoyl-CoA <=> NADP + (R)-Hydroxyhexanoyl-CoA in the cytosol. (3R)-3-Hydroxyacyl-CoA:NADP+ oxidoreductase (EC 1.1.1.36), no gene assigned.
- NADPH + H+ + 3-Oxooctanoyl-CoA <=> NADP + (R)-Hydroxyoctanoyl-CoA in the cytosol. (3R)-3-Hydroxyacyl-CoA:NADP+ oxidoreductase (EC 1.1.1.36), no gene assigned.
- PPi + AICAR <=> PRPP + C04051 in the cytosol. adenine phosphoribosyltransferase (EC 2.4.2.7), no gene assigned.
- S-Adenosyl-L-methionine + Putrescine => CO2 + 5-Methylthioadenosine + Spermidine in the cytosol. Spermidine synthase, no gene assigned.
- H2O + Crotonyl-CoA <=> 3-Hydroxybutyryl-CoA in the cytosol. 3-Hydroxybutyryl-CoA-hydratase, no gene assigned.
- NAD + 3-Hydroxybutyryl-CoA <=> NADH + H+ + Acetoacetyl-CoA in the cytosol. 3-Hydroxybutyryl-CoA-reductase, no gene assigned.
- NADP + H+ + ferrodoxin (reduced form 4:2) <=> NADPH + ferrodoxin (oxidized form 4:2) in the cytosol. ferredoxin-NADP reductase (EC 1.18.1.2), no gene assigned.
- 2 Undecaprenyl-diphospho-N-acetylmuramoyl--N-acetylglucosamine-L-ala-D-glu-meso-2-6-diaminopimeloyl-D-ala-D-ala => 2 H+ + 2 Bactoprenyl diphosphate + two linked disacharide pentapeptide murein units (uncrosslinked, middle of chain) in the cytosol. Peptidoglycan subunit synthesis, no gene assigned.
- two linked disacharide pentapeptide murein units (uncrosslinked, middle of chain) <=> Ala-Ala + two disacharide linked murein units, pentapeptide corsslinked tripeptide (A2pm->A2pm) (middle of chain) in the cytosol. murein crosslinking transpeptidase 1B:(A2pm->A2pm) (periplasm), no gene assigned.
- H2O + two disacharide linked murein units, pentapeptide corsslinked tripeptide (A2pm->A2pm) (middle of chain) <=> two linked disacharide pentapeptide and tripeptide murein units (uncrosslinked, middle of chain) in the cytosol. murein L,D-endopeptidase (murein5px3p) (periplasm), no gene assigned.
- ATP + tRNA uridine + C15812 <=> PPi + AMP + C15811 + tRNA containing s2U in the cytosol. [enzyme]-S-sulfanylcysteine:tRNA-uridine sulfurtransferase(ATP-hydrolysing) (EC 2.8.1.4), no gene assigned.
- NADH + H+ + 3-Sulfopyruvate <=> NAD + 3-Sulfolactate in the cytosol. 3-sulfolactate:NAD+ oxidoreductase (EC 1.1.1.272), no gene assigned.
- CoA + p-hydroxyphenylpyruvate + 2 ferredoxin (oxidized) 2[4Fe-4S] <=> CO2 + H+ + 4-Hydroxyphenylacetyl-CoA + 2 ferredoxin (reduced) 2[4Fe-4S] in the cytosol. indolepyruvate ferredoxin oxidoreductase (hydroxyphenylpyvurate), no gene assigned.
- ferredoxin (reduced) 2[4Fe-4S] <=> ferredoxin (oxidized) 2[4Fe-4S] in the cytosol. Ech Hydrogenase, no gene assigned.
- O2 + octadecanoyl-CoA <=> H2O2 + trans-2-C18-CoA in the cytosol. Acyl-coenzyme A oxidase, no gene assigned.
- NADPH + H+ + trans-2-C18-CoA <=> NADP + octadecanoyl-CoA in the cytosol. Enoyl reductase TSC13, no gene assigned.